FOLATE-SYN-GS1 in an organism or community that the file does not name
Subsystem of GCA_001025215.1 (dienerlab/2026_strain_course), a genome-scale metabolic model of an organism or community that the file does not name. It holds 21 reactions and 5 genes.

1. GTP 7,8-8,9-dihydrolase (rxn00299_c0), EC 3.5.4.16
   H2O + GTP -> 2 H+ + Formate + 7,8-Dihydroneopterin 3'-triphosphate  (cytosol)
   Genes: AP012330_1_426

2. formamidopyrimidine nucleoside triphosphate amidohydrolase (rxn03419_c0), EC 3.5.4.16
   H2O + Formamidopyrimidine nucleoside triphosphate <-> H+ + Formate + 2,5-Diaminopyrimidine nucleoside triphosphate  (cytosol)
   Genes: AP012330_1_426

3. 2,5-Diaminopyrimidine nucleoside triphosphate mutase (rxn03421_c0), EC 3.5.4.16
   2,5-Diaminopyrimidine nucleoside triphosphate <-> 2,5-Diamino-6-(5'-triphosphoryl-3',4'-trihydroxy-2'-oxopentyl)- amino-4-oxopyrimidine  (cytosol)
   Genes: AP012330_1_426

4. 2-Amino-4-hydroxy-6-(erythro-1,2,3-trihydroxypropyl) dihydropteridine triphosphate hydrolase (rxn03174_c0), EC 3.5.4.16
   2,5-Diamino-6-(5'-triphosphoryl-3',4'-trihydroxy-2'-oxopentyl)- amino-4-oxopyrimidine -> H2O + 7,8-Dihydroneopterin 3'-triphosphate  (cytosol)
   Genes: AP012330_1_426

5. 2-Amino-4-hydroxy-6-(erythro-1,2,3-trihydroxypropyl) dihydropteridine triphosphate phosphohydrolase (alkaline optimum) (rxn03167_c0), EC 3.1.3.2, 3.1.3.1
   3 H2O + 7,8-Dihydroneopterin 3'-triphosphate -> 3 Phosphate + 2 H+ + Dihydroneopterin  (cytosol)
   Genes: AP012330_1_406

6. 2-amino-4-hydroxy-6-(D-erythro-1,2,3-trihydroxypropyl)-7,8-dihydropteridine glycolaldehyde-lyase (rxn02504_c0), EC 4.1.2.25
   Dihydroneopterin -> Glycolaldehyde + 6-hydroxymethyl dihydropterin  (cytosol)

7. 2-amino-4-hydroxy-6-hydroxymethyl-7,8-dihydropteridine:4-aminobenzoate 2-amino-4-hydroxydihydropteridine-6-methenyltransferase (rxn02200_c0), EC 2.5.1.15
   ABEE + 6-hydroxymethyl dihydropterin -> H2O + Dihydropteroate  (cytosol)
   Genes: AP012330_1_427

8. 7,8-dihydropteroate:L-glutamate ligase (ADP-forming) (rxn01603_c0), EC 6.3.2.12
   ATP + L-Glutamate + Dihydropteroate -> Phosphate + H+ + ADP + Dihydrofolate  (cytosol)
   Genes: AP012330_1_1247

9. 5,6,7,8-Tetrahydrofolate:NAD+ oxidoreductase (rxn00684_c0), EC 1.5.1.3
   NAD + Tetrahydrofolate <-> H+ + NADH + Dihydrofolate  (cytosol)
   Genes: AP012330_1_405

10. 5,6,7,8-Tetrahydrofolate:NADP+ oxidoreductase (rxn00686_c0), EC 1.5.1.3
   NADP + Tetrahydrofolate <-> H+ + NADPH + Dihydrofolate  (cytosol)
   Genes: AP012330_1_405

11. Dihydrofolate:NAD+ oxidoreductase (rxn01601_c0), EC 1.5.1.3
   NAD + Dihydrofolate <-> H+ + NADH + Folate  (cytosol)
   Genes: AP012330_1_405

12. Dihydrofolate:NADP+ oxidoreductase (rxn01602_c0), EC 1.5.1.3
   H+ + NADPH + Folate -> NADP + Dihydrofolate  (cytosol)
   Genes: AP012330_1_405

13. 5,6,7,8-tetrahydrofolate:NADP+ oxidoreductase (rxn12649_c0), EC 1.5.1.3
   2 H+ + 2 NADPH + Folate -> 2 NADP + Tetrahydrofolate  (cytosol)
   Genes: AP012330_1_405

14. 5,6,7,8-Tetrahydrofolate:NAD+ oxidoreductase (rxn14120_c0), EC 1.5.1.3
   2 H+ + 2 NADH + Folate -> 2 NAD + Tetrahydrofolate  (cytosol)
   Genes: AP012330_1_405

15. GTP 8,9-hydrolase (rxn00302_c0), EC 3.5.4.16
   H2O + GTP -> H+ + Formamidopyrimidine nucleoside triphosphate  (cytosol)
   Genes: AP012330_1_426

16. Glycerone phosphate phosphohydrolase (alkaline optimum) (rxn00743_c0), EC 3.1.3.2, 3.1.3.1
   H2O + Glycerone-phosphate -> Phosphate + Glycerone  (cytosol)
   Genes: AP012330_1_406

17. 10-Formyltetrahydrofolate:L-glutamate ligase (ADP-forming) (rxn01210_c0), EC 6.3.2.12
   ATP + L-Glutamate + 10-Formyltetrahydrofolate -> Phosphate + H+ + ADP + 10-Formyl-THF-L-glutamate  (cytosol)
   Genes: AP012330_1_1247

18. thiamin monophosphate phosphohydrolase (rxn01539_c0), EC 3.1.3.2, 3.1.3.1
   H2O + Thiamine phosphate -> Phosphate + Thiamin  (cytosol)
   Genes: AP012330_1_406

19. 4-Nitrophenyl phosphate phosphohydrolase (rxn02166_c0), EC 3.1.3.2, 3.1.3.1
   H2O + 4-Nitrophenyl phosphate -> Phosphate + PNP  (cytosol)
   Genes: AP012330_1_406

20. 2-amino-4-hydroxy-6-hydroxymethyl-7,8-dihydropteridine-diphosphate:4-aminobenzoate 2-amino-4-hydroxydihydropteridine-6-methenyltransferase (rxn02201_c0), EC 2.5.1.15
   ABEE + 2-Amino-4-hydroxy-6-hydroxymethyl-7-8-dihydropteridinediphosphate -> PPi + H+ + Dihydropteroate  (cytosol)
   Genes: AP012330_1_427

21. alkaline phosphatase (rxn25123_c0), EC 3.1.3.2, 3.1.3.1
   H2O + ethylphosphate -> Phosphate + Ethanol  (cytosol)
   Genes: AP012330_1_406

Genes: AP012330_1_426, AP012330_1_405, AP012330_1_406, AP012330_1_1247, AP012330_1_427